Nitrotoluene degradation in Pseudomonas fluorescens (strain Pf0-1)
Subsystem of Path2Models BMID000000141144, a genome-scale metabolic model of Pseudomonas fluorescens (strain Pf0-1). It holds 3 reactions and 3 genes.
The model assigns no subsystems; reactions are grouped by the KEGG pathway of their KEGG reaction, so a group may be only a fragment of its pathway. Arrows are two-way because the pipeline did not curate directions.

1. R08042 (MNXR17785_i), EC 1.-.-.-
   H2O + 2-hydroxylamino-4,6-dinitrotoluene + 2 NAD(+) <-> 2 H(+) + 2 NADH(2-) + 2,4,6-trinitrotoluene  (intracellular)
   Genes: Pfl01_2243 or Pfl01_2445 or Pfl01_2479

2. R08017 (MNXR17762_i), EC 1.-.-.-
   2 H(+) + 2 NADH(2-) + 2,4,6-trinitrotoluene <-> 4-hydroxylamino-2,6-dinitrotoluene + H2O + 2 NAD(+)  (intracellular)
   Genes: Pfl01_2243 or Pfl01_2445 or Pfl01_2479

3. R08014 (MNXR8970_i), EC 1.-.-.-, 1.7.1.-
   2 H(+) + 2,4,6-trinitrotoluene + 2 NADPH <-> 4-hydroxylamino-2,6-dinitrotoluene + H2O + 2 NADP(+)  (intracellular)
   Genes: Pfl01_2243 or Pfl01_2445 or Pfl01_2479